Organism: Homo sapiens
Category: Metabolic

## Description
A triglyceride (TG, triacylglycerol, TAG, or triacylglyceride) is an ester derived from glycerol and three fatty acids. Triglycerides are the main constituents of body fat in humans and other animals, as well as vegetable fat. They are also present in the blood to enable the bidirectional transference of adipose fat and blood glucose from the liver, and are a major component of human skin oils. (Wikipedia) De novo biosynthesis of triglycerides is also known as the phosphatidic acid pathway, and it is mainly associated with the liver and adipose tissue. All membrane-localized enzymes are coloured dark green in the image. First, dihydroxyacetone phosphate (or glycerone phosphate) from glycolysis is used by the cytosolic enzyme glycerol-3-phosphate dehydrogenase [NAD(+)] to synthesize sn-glycerol 3-phosphate. Second, the mitochondrial outer membrane enzyme glycerol-3-phosphate acyltransferase esterifies an acyl-group to the sn-1 position of sn-glycerol 3-phosphate to form 1-acyl-sn-glycerol 3-phosphate (lysophosphatidic acid or LPA). The next three steps are localized to the endoplasmic reticulum membrane. The enzyme 1-acyl-sn-glycerol-3-phosphate acyltransferase converts LPA into phosphatidic acid (1,2-diacyl-sn-glycerol 3-phosphate) by esterifying an acyl-group to the sn-2 position of the glycerol backbone. Next, magnesium-dependent phosphatidate phosphatase catalyzes the conversion of phosphatidic acid into diacylglycerol. Last, the enzyme diacylglycerol O-acyltransferase synthesizes triacylglycerol from diacylglycerol and a fatty acyl-CoA.

## Reactions
1. NADH + Dihydroxyacetone phosphate + Hydrogen Ion => NAD + Glycerol 3-phosphate; enzyme: Glycerol-3-phosphate dehydrogenase [NAD(+)], cytoplasmic (GPD1)
2. Anteisopentacosanoyl-CoA + Glycerol 3-phosphate => Coenzyme A + LPA(a-25:0/0:0); enzyme: Glycerol-3-phosphate acyltransferase 1, mitochondrial (GPAM)
3. LPA(a-25:0/0:0) + Isotridecanoyl-CoA => Coenzyme A + PA(a-25:0/i-13:0); enzyme: 1-acyl-sn-glycerol-3-phosphate acyltransferase alpha (AGPAT1)
4. Water + PA(a-25:0/i-13:0) => DG(a-25:0/i-13:0/0:0) + Phosphate; enzyme: Phosphatidate phosphatase LPIN1 (LPIN1)
5. Anteisoheptadecanoyl-CoA + DG(a-25:0/i-13:0/0:0) => Coenzyme A + TG(a-25:0/i-13:0/a-17:0); enzyme: Diacylglycerol O-acyltransferase 1 (DGAT1)

## Linked pathways
Glycolysis via Dihydroxyacetone phosphate

## Proteins
Glycerol-3-phosphate acyltransferase 1, mitochondrial (GPAM, Q9HCL2); Glycerol-3-phosphate dehydrogenase [NAD(+)], cytoplasmic (GPD1, P21695); 1-acyl-sn-glycerol-3-phosphate acyltransferase alpha (AGPAT1, Q99943); Diacylglycerol O-acyltransferase 1 (DGAT1, O75907); Phosphatidate phosphatase LPIN1 (LPIN1, Q14693)

## Metabolites
Anteisoheptadecanoyl-CoA; Anteisopentacosanoyl-CoA; Coenzyme A; DG(a-25:0/i-13:0/0:0); Dihydroxyacetone phosphate; Glycerol 3-phosphate; Hydrogen Ion; Isotridecanoyl-CoA; LPA(a-25:0/0:0); NAD; NADH; PA(a-25:0/i-13:0); Phosphate; TG(a-25:0/i-13:0/a-17:0); Water

## References
PMID 18238778, PMID 21873652, PMID 16214399, PMID 8944226, PMID 24549054, PMID 7772607, PMID 14702039, PMID 17974005

Pathway: De Novo Triacylglycerol Biosynthesis TG(a-25:0/i-13:0/a-17:0) (SMP0039302, PW040206)